AGORA2 Streptococcus agalactiae GB00084: Thiamine metabolism
Organism: Streptococcus agalactiae GB00084
10 reactions and 17 genes.

1. tRNA uracil 4-sulfurtransferase (THII)
   Adenylyl-[ThiS protein] + S-sulfanylcysteine-[IscS protein] + NADPH <-> AMP + HS-[IscS protein] + NADP+ + Thiocarboxy-[ThiS protein]  (cytosol)
   Genes: 1154899.3.1954_15.peg

2. thiazole phosphate synthesis (THZPSN)
   ATP + L-cysteine + 1-deoxy-D-xylulose 5-phosphate + L-tyrosine -> 4-Hydroxy-benzyl alcohol + 4-Methyl-5-(2-phosphoethyl)-thiazole + L-alanine + AMP + CO2 + H2O + H+ + Diphosphate  (cytosol)
   Genes: unknown gene and (WP_000639603.1 or WP_000863502.1 or SAG0308_RS117410 or WP_000173341.1) and unknown genes
   MetaNetX MNXR69971

3. thiamine-phosphate diphosphorylase (TMPPP), EC 2.5.1.3
   2-Methyl-4-amino-5-hydroxymethylpyrimidine diphosphate + 4-Methyl-5-(2-phosphoethyl)-thiazole + H+ -> Diphosphate + Thiamin monophosphate  (cytosol)
   Genes: SAG0308_RS119880
   MetaNetX MNXR55960

4. thiamine-phosphate kinase (TMPK), EC 2.7.4.16
   ATP + Thiamin monophosphate -> ADP + Thiamine diphosphate  (cytosol)
   Genes: WP_000241520.1 or SAG0308_RS110970

5. Thiamine-phosphate diphosphorylase (TMPPP_1)
   2-Methyl-4-amino-5-hydroxymethylpyrimidine diphosphate + 4-Methyl-5-[2-(phosphonooxy)ethyl]-1,3-thiazole-2-carboxylate + 2 H+ <-> CO2 + Diphosphate + Thiamin monophosphate  (cytosol)
   Genes: 1154899.3.168_5.peg

6. Thiamin Pyrophosphokinase (Ec 2.7.6.2) (TMDPK)
   ATP + Thiamin -> AMP + H+ + Thiamine diphosphate  (cytosol)
   Genes: SAG0308_RS113110
   KEGG R00619; MetaNetX MNXR104886

7. thiaminase (TMN), EC 3.5.99.2
   H2O + Thiamin -> 4-Amino-5-hydroxymethyl-2-methylpyrimidine + 4-Methyl-5-(2-hydroxyethyl)-thiazole + H+  (cytosol)
   Genes: SAG0308_RS0110520 or (WP_001263956.1 or SAG0308_RS119690)
   MetaNetX MNXR5106

8. hydroxymethylpyrimidine kinase (ATP) (HMPK1), EC 2.7.1.49
   4-Amino-5-hydroxymethyl-2-methylpyrimidine + ATP -> 4-Amino-2-methyl-5-phosphomethylpyrimidine + ADP + H+  (cytosol)
   Genes: SAG0308_RS119870
   MetaNetX MNXR2985

9. phosphomethylpyrimidine kinase (PMPK), EC 2.7.4.7
   4-Amino-2-methyl-5-phosphomethylpyrimidine + ATP -> 2-Methyl-4-amino-5-hydroxymethylpyrimidine diphosphate + ADP  (cytosol)
   Genes: 1154899.3.170_18.peg
   MetaNetX MNXR69768

10. hydroxyethylthiazole kinase (HETZK), EC 2.7.1.50
   4-Methyl-5-(2-hydroxyethyl)-thiazole + ATP -> 4-Methyl-5-(2-phosphoethyl)-thiazole + ADP + H+  (cytosol)
   Genes: SAG0308_RS119875 or WP_000280417.1
   MetaNetX MNXR2946

Genes: SAG0308_RS119875, WP_000280417.1, SAG0308_RS119870, 1154899.3.170_18.peg, 1154899.3.1954_15.peg, WP_000639603.1, WP_000863502.1, SAG0308_RS117410, WP_000173341.1, SAG0308_RS113110, SAG0308_RS0110520, WP_001263956.1, SAG0308_RS119690, WP_000241520.1, SAG0308_RS110970, SAG0308_RS119880, 1154899.3.168_5.peg